One subsystem of AGORA2 Enterococcus faecalis 7330082 2, a genome-scale metabolic model of Enterococcus faecalis 7330082 2, version 2.01: 11 reactions and 9 genes.

reaction | equation | compartment | EC | gene rule | PMID
D-Fructose 1-Phosphate D-Glyceraldehyde-3-Phosphate-Lyase | D-Fructose 1-phosphate ⇌ Dihydroxyacetone phosphate + D-Glyceraldehyde | cytosol | 4.1.2.13 | Q9Q_RS04115 | -
Rhamnulose-1-phosphate aldolase | L-Rhamnulose 1-phosphate ⇌ Dihydroxyacetone phosphate + (S)-lactaldehyde | cytosol | 4.1.2.19 | Q9Q_RS08335 | -
Hexokinase (D-Mannose:ATP) | ATP + D-Mannose → ADP + proton + D-Mannose 6-phosphate | cytosol | 2.7.1.1, 2.7.1.7 | - | -
Mannose-6-Phosphate Isomerase | D-Mannose 6-phosphate ⇌ D-Fructose 6-phosphate | cytosol | 5.3.1.8 | Q9Q_RS12515 | -
mannitol-1-phosphate 5-dehydrogenase | D-Mannitol 1-phosphate + Nicotinamide adenine dinucleotide ⇌ D-Fructose 6-phosphate + proton + Nicotinamide adenine dinucleotide - reduced | cytosol | 1.1.1.17 | Q9Q_RS08225 | -
sorbitol-6-phosphate dehydrogenase | Nicotinamide adenine dinucleotide + D-Sorbitol 6-phosphate ⇌ D-Fructose 6-phosphate + proton + Nicotinamide adenine dinucleotide - reduced | cytosol | 1.1.1.140 | Q9Q_RS17315 | -
Phosphomannomutase | D-Mannose 1-phosphate ⇌ D-Mannose 6-phosphate | cytosol | 5.4.2.8 | Q9Q_RS13085 | -
L-rhamnose isomerase | L-Rhamnose ⇌ L-Rhamnulose | cytosol | 5.3.1.14 | Q9Q_RS08330 | -
rhamnulokinase | ATP + L-Rhamnulose → ADP + proton + L-Rhamnulose 1-phosphate | cytosol | 2.7.1.5 | Q9Q_RS08325 | -
xylose isomerase | D-glucose ⇌ D-Fructose | cytosol | 5.3.1.5 | Q9Q_RS08945 | -
Hexokinase (D-Fructose:ATP) | ATP + D-Fructose → ADP + D-Fructose 6-phosphate + proton | cytosol | 2.7.1.1, 2.7.1.4 | - | -

Genes: Q9Q_RS04115, Q9Q_RS08225, Q9Q_RS12515, Q9Q_RS13085, Q9Q_RS08330, Q9Q_RS08325, Q9Q_RS08335, Q9Q_RS17315, Q9Q_RS08945

Subsystem: Fructose and mannose metabolism